Glycine, serine and threonine metabolism in an organism or community that the file does not name
Subsystem of Shewanella_sp_A9_bc55_testmultiplegenomes (TheMEMOLab/SalmonMicrobialGenomeAtlas_SMGA), a genome-scale metabolic model of an organism or community that the file does not name. It holds 27 reactions and 40 genes.
The model file names no subsystems; reactions are grouped by the subsystem or pathway that their identifiers have in BiGG, VMH, KEGG or MetaCyc, so a group may be only a fragment of its pathway.

- ATP + L-Aspartate <-> ADP + 4-Phospho-L-aspartate in the cytosol. ATP L aspartate 4 phosphotransferase (EC 2.7.2.4), encoded by Shewanella_sp._A9_bc55__testmultiplegenomes.RAST.CDS.2439 or Shewanella_sp._A9_bc55__testmultiplegenomes.RAST.CDS.4200 or Shewanella_sp._A9_bc55__testmultiplegenomes.RAST.CDS.3561.
- H+ + NADPH + 4-Phospho-L-aspartate -> Phosphate + NADP+ + L-Aspartate 4-semialdehyde in the cytosol. L Aspartate 4 semialdehyde NADP plus oxidoreductase phosphorylating (EC 1.2.1.11), encoded by Shewanella_sp._A9_bc55__testmultiplegenomes.RAST.CDS.1089.
- NAD+ + L-Homoserine <-> H+ + NADH + L-Aspartate 4-semialdehyde in the cytosol. L Homoserine NAD plus oxidoreductase (EC 1.1.1.3), encoded by Shewanella_sp._A9_bc55__testmultiplegenomes.RAST.CDS.4200 or Shewanella_sp._A9_bc55__testmultiplegenomes.RAST.CDS.3561.
- NADP+ + L-Homoserine <-> H+ + NADPH + L-Aspartate 4-semialdehyde in the cytosol. L homoserine NADP plus oxidoreductase (EC 1.1.1.3), encoded by Shewanella_sp._A9_bc55__testmultiplegenomes.RAST.CDS.4200 or Shewanella_sp._A9_bc55__testmultiplegenomes.RAST.CDS.3561.
- H2O + O-Phospho-L-serine -> Phosphate + L-Serine in the cytosol. O phospho L serine phosphohydrolase (EC 3.1.3.3), encoded by Shewanella_sp._A9_bc55__testmultiplegenomes.RAST.CDS.1758 or Shewanella_sp._A9_bc55__testmultiplegenomes.RAST.CDS.1653.
- L-Serine -> Pyruvate + Ammonium in the cytosol. L serine ammonia lyase (EC 4.2.1.13, 4.3.1.17, 4.3.1.19), encoded by ((Shewanella_sp._A9_bc55__testmultiplegenomes.RAST.CDS.3749 or Shewanella_sp._A9_bc55__testmultiplegenomes.RAST.CDS.18) and (Shewanella_sp._A9_bc55__testmultiplegenomes.RAST.CDS.18 or Shewanella_sp._A9_bc55__testmultiplegenomes.RAST.CDS.3749)) or Shewanella_sp._A9_bc55__testmultiplegenomes.RAST.CDS.2513.
- Pyruvate + L-Serine <-> L-Alanine + Hydroxypyruvate in the cytosol. L Serine pyruvate aminotransferase (EC 2.6.1.51), encoded by Shewanella_sp._A9_bc55__testmultiplegenomes.RAST.CDS.2511.
- H2O + Glycine + 5,10-Methylenetetrahydrofolate <-> L-Serine + 5,6,7,8-Tetrahydrofolate in the cytosol. 5 10 Methylenetetrahydrofolate glycine hydroxymethyltransferase (EC 2.1.2.1), encoded by Shewanella_sp._A9_bc55__testmultiplegenomes.RAST.CDS.4335 or Shewanella_sp._A9_bc55__testmultiplegenomes.RAST.CDS.4413.
- L-Serine + C'-(3-Indolyl)-glycerol 3-phosphate -> H2O + L-Tryptophan + Glyceraldehyde 3-phosphate in the cytosol. L serine hydro lyase adding 1 C indol 3 ylglycerol 3 phosphate L tryptophan and glyceraldehyde 3 phosphate forming (EC 4.2.1.20), encoded by Shewanella_sp._A9_bc55__testmultiplegenomes.RAST.CDS.163 and Shewanella_sp._A9_bc55__testmultiplegenomes.RAST.CDS.162.
- L-Serine + L-Homocysteine <-> H2O + L-Cystathionine in the cytosol. L serine hydro lyase adding homocysteine L cystathionine forming (EC 4.2.1.22), encoded by Shewanella_sp._A9_bc55__testmultiplegenomes.RAST.CDS.2238.
- 5,6,7,8-Tetrahydrofolate + S Aminomethyldihydrolipoylprotein -> Ammonium + 5,10-Methylenetetrahydrofolate + Dihydrolipolprotein in the cytosol. S aminomethyldihydrolipoylprotein 6S tetrahydrofolate aminomethyltransferase ammonia forming (EC 2.1.2.10), encoded by (Shewanella_sp._A9_bc55__testmultiplegenomes.RAST.CDS.1910 or Shewanella_sp._A9_bc55__testmultiplegenomes.RAST.CDS.4410) and (Shewanella_sp._A9_bc55__testmultiplegenomes.RAST.CDS.4414 or Shewanella_sp._A9_bc55__testmultiplegenomes.RAST.CDS.1909).
- NAD+ + Dihydrolipolprotein <-> H+ + NADH + Lipoylprotein in the cytosol. dihydrolipoylprotein NAD plus oxidoreductase (EC 1.8.1.4), encoded by Shewanella_sp._A9_bc55__testmultiplegenomes.RAST.CDS.3408.
- H+ + Glycine + Lipoylprotein -> CO2 + S Aminomethyldihydrolipoylprotein in the cytosol. glycine lipoylprotein oxidoreductase decarboxylating and acceptor aminomethylating (EC 1.4.4.2), encoded by Shewanella_sp._A9_bc55__testmultiplegenomes.RAST.CDS.1908 or Shewanella_sp._A9_bc55__testmultiplegenomes.RAST.CDS.4415.
- ATP + glyc_R -> H+ + ADP + 3-Phospho-D-glycerate in the cytosol. ATP R glycerate 3 phosphotransferase (EC 2.7.1.31), encoded by Shewanella_sp._A9_bc55__testmultiplegenomes.RAST.CDS.1285.
- NAD+ + 3-Phospho-D-glycerate <-> H+ + NADH + 3-Phosphohydroxypyruvate in the cytosol. 3 Phospho D glycerate NAD plus 2 oxidoreductase (EC 1.1.1.95), encoded by Shewanella_sp._A9_bc55__testmultiplegenomes.RAST.CDS.3903 or Shewanella_sp._A9_bc55__testmultiplegenomes.RAST.CDS.2029 or Shewanella_sp._A9_bc55__testmultiplegenomes.RAST.CDS.3631.
- 2-Oxoglutarate + O-Phospho-L-serine <-> L-Glutamate + 3-Phosphohydroxypyruvate in the cytosol. 3 Phosphoserine 2 oxoglutarate aminotransferase (EC 2.6.1.52), encoded by Shewanella_sp._A9_bc55__testmultiplegenomes.RAST.CDS.722.
- ATP + L-Homoserine -> H+ + ADP + O-Phospho-L-homoserine in the cytosol. ATP L homoserine O phosphotransferase (EC 2.7.1.39), encoded by Shewanella_sp._A9_bc55__testmultiplegenomes.RAST.CDS.4201.
- H2O + O-Phospho-L-homoserine -> Phosphate + L-Threonine in the cytosol. O phospho L homoserine phosphate lyase adding waterL threonine forming (EC 4.2.3.1, 4.2.99.2), encoded by Shewanella_sp._A9_bc55__testmultiplegenomes.RAST.CDS.4202.
- L-Threonine -> Ammonium + 2-Oxobutanoate in the cytosol. L threonine ammonia lyase 2 oxobutanoate forming (EC 4.3.1.19), encoded by Shewanella_sp._A9_bc55__testmultiplegenomes.RAST.CDS.2513.
- NAD+ + L-Threonine <-> H+ + NADH + L-2-Amino-3-oxobutanoate in the cytosol. L threonine NAD plus oxidoreductase (EC 1.1.1.103), encoded by Shewanella_sp._A9_bc55__testmultiplegenomes.RAST.CDS.3138.
- H2O + O2 + Aminoacetone -> Hydrogen peroxide + Ammonium + Methylglyoxal in the cytosol. aminoacetone oxygen oxidoreductasedeaminating (EC 1.4.3.21, 1.4.3.4), encoded by Shewanella_sp._A9_bc55__testmultiplegenomes.RAST.CDS.3838.
- L-Allo-threonine <-> Acetaldehyde + Glycine in the cytosol. L Allothreonine acetaldehyde lyase (EC 4.1.2.48, 4.1.2.49, 4.1.2.5), encoded by Shewanella_sp._A9_bc55__testmultiplegenomes.RAST.CDS.4298.
- Acetaldehyde + Glycine -> L-Threonine in the cytosol. L threonine acetaldehyde lyase glycine forming (EC 4.1.2.5), encoded by Shewanella_sp._A9_bc55__testmultiplegenomes.RAST.CDS.4298.
- Acetyl-CoA + Glycine -> CoA + L-2-Amino-3-oxobutanoate in the cytosol. Acetyl CoA glycine C acetyltransferase (EC 2.3.1.29), encoded by Shewanella_sp._A9_bc55__testmultiplegenomes.RAST.CDS.3139.
- NAD+ + Choline <-> H+ + NADH + Betaine aldehyde in the cytosol. R08557 (EC 1.1.1.1), encoded by Shewanella_sp._A9_bc55__testmultiplegenomes.RAST.CDS.4131 or (Shewanella_sp._A9_bc55__testmultiplegenomes.RAST.CDS.3565 or Shewanella_sp._A9_bc55__testmultiplegenomes.RAST.CDS.622 or Shewanella_sp._A9_bc55__testmultiplegenomes.RAST.CDS.612 or Shewanella_sp._A9_bc55__testmultiplegenomes.RAST.CDS.506 or Shewanella_sp._A9_bc55__testmultiplegenomes.RAST.CDS.4314).
- H2O + NAD+ + Betaine aldehyde -> 2 H+ + NADH + Glycine betaine in the cytosol. p cumic alcohol NAD plus oxidoreductase (EC 1.2.1.8), encoded by Shewanella_sp._A9_bc55__testmultiplegenomes.RAST.CDS.4132.
- H2O + NADP+ + Betaine aldehyde -> 2 H+ + NADPH + Glycine betaine in the cytosol. p Cumic alcohol NADP plus oxidoreductase (EC 1.2.1.8), encoded by Shewanella_sp._A9_bc55__testmultiplegenomes.RAST.CDS.4132.

Genes: Shewanella_sp._A9_bc55__testmultiplegenomes.RAST.CDS.3749, Shewanella_sp._A9_bc55__testmultiplegenomes.RAST.CDS.18, Shewanella_sp._A9_bc55__testmultiplegenomes.RAST.CDS.2513, Shewanella_sp._A9_bc55__testmultiplegenomes.RAST.CDS.3139, Shewanella_sp._A9_bc55__testmultiplegenomes.RAST.CDS.2439, Shewanella_sp._A9_bc55__testmultiplegenomes.RAST.CDS.4200, Shewanella_sp._A9_bc55__testmultiplegenomes.RAST.CDS.3561, Shewanella_sp._A9_bc55__testmultiplegenomes.RAST.CDS.1758, Shewanella_sp._A9_bc55__testmultiplegenomes.RAST.CDS.1653, Shewanella_sp._A9_bc55__testmultiplegenomes.RAST.CDS.2511, Shewanella_sp._A9_bc55__testmultiplegenomes.RAST.CDS.4298, Shewanella_sp._A9_bc55__testmultiplegenomes.RAST.CDS.4335, Shewanella_sp._A9_bc55__testmultiplegenomes.RAST.CDS.4413, Shewanella_sp._A9_bc55__testmultiplegenomes.RAST.CDS.3138, Shewanella_sp._A9_bc55__testmultiplegenomes.RAST.CDS.4202, Shewanella_sp._A9_bc55__testmultiplegenomes.RAST.CDS.3903, Shewanella_sp._A9_bc55__testmultiplegenomes.RAST.CDS.2029, Shewanella_sp._A9_bc55__testmultiplegenomes.RAST.CDS.3631, Shewanella_sp._A9_bc55__testmultiplegenomes.RAST.CDS.1285, Shewanella_sp._A9_bc55__testmultiplegenomes.RAST.CDS.4201, Shewanella_sp._A9_bc55__testmultiplegenomes.RAST.CDS.1089, Shewanella_sp._A9_bc55__testmultiplegenomes.RAST.CDS.3838, Shewanella_sp._A9_bc55__testmultiplegenomes.RAST.CDS.4132, Shewanella_sp._A9_bc55__testmultiplegenomes.RAST.CDS.163, Shewanella_sp._A9_bc55__testmultiplegenomes.RAST.CDS.162, Shewanella_sp._A9_bc55__testmultiplegenomes.RAST.CDS.722, Shewanella_sp._A9_bc55__testmultiplegenomes.RAST.CDS.1908, Shewanella_sp._A9_bc55__testmultiplegenomes.RAST.CDS.4415, Shewanella_sp._A9_bc55__testmultiplegenomes.RAST.CDS.3408, Shewanella_sp._A9_bc55__testmultiplegenomes.RAST.CDS.1910, Shewanella_sp._A9_bc55__testmultiplegenomes.RAST.CDS.4410, Shewanella_sp._A9_bc55__testmultiplegenomes.RAST.CDS.4414, Shewanella_sp._A9_bc55__testmultiplegenomes.RAST.CDS.1909, Shewanella_sp._A9_bc55__testmultiplegenomes.RAST.CDS.4131, Shewanella_sp._A9_bc55__testmultiplegenomes.RAST.CDS.3565, Shewanella_sp._A9_bc55__testmultiplegenomes.RAST.CDS.622, Shewanella_sp._A9_bc55__testmultiplegenomes.RAST.CDS.612, Shewanella_sp._A9_bc55__testmultiplegenomes.RAST.CDS.506, Shewanella_sp._A9_bc55__testmultiplegenomes.RAST.CDS.4314, Shewanella_sp._A9_bc55__testmultiplegenomes.RAST.CDS.2238